SRR9275428.asm1 (Gibbons-Lab/2021_microbiome_course_data): Cell Wall/Membrane/Envelope Metabolism
Organism: an organism or community that the file does not name
3 reactions and 2 genes.
The model file names no subsystems; reactions are grouped by the subsystem or pathway that their identifiers have in BiGG, VMH, KEGG or MetaCyc, so a group may be only a fragment of its pathway.

1. UDP-N-acetylglucosamine diphosphorylase (UAGDP_1)
   N-Acetyl-D-glucosamine 1-phosphate + UTP + H+ -> Diphosphate + UDP-N-acetyl-D-glucosamine  (cytosol)
   Genes: k141_36_10

2. UDP-N-acetylglucosamine 1-carboxyvinyltransferase (UAGCVT_1)
   Phosphoenolpyruvate + UDP-N-acetyl-D-glucosamine -> Phosphate + UDP-N-acetyl-3-O-(1-carboxyvinyl)-D-glucosamine  (cytosol)
   Genes: k141_41_25

3. UDP-N-acetylglucosamine-N-acetylmuramyl-(pentapeptide)pyrophosphoryl-undecaprenol N-acetylglucosamine transferase (UAGPT2_1)
   Undecaprenyl-diphospho-N-acetylmuramoyl-L-alanyl-gamma-D-glutamyl-L-lysyl-D-alanyl-D-alanine + UDP-N-acetyl-D-glucosamine <-> Undecaprenyl-diphospho-N-acetylmuramoyl-(N-acetylglucosamine)-L-alanyl-gamma-D-glutamyl-L-lysyl-D-alanyl-D-alanine + UDP + H+  (cytosol)